De Novo Triacylglycerol Biosynthesis TG(20:0/a-25:0/17:0) (PW142316)

Organism: Mus musculus
Category: Metabolic
Propagated by homology from PW034949

Reactions among these elements
1. Dihydroxyacetone phosphate + NADH => Glycerol 3-phosphate + NAD; catalysed by Glycerol-3-phosphate dehydrogenase [NAD(+)], cytoplasmic (Gpd1)
2. Eicosanoyl-CoA + Glycerol 3-phosphate => Coenzyme A + LysoPA(20:0/0:0); catalysed by Glycerol-3-phosphate acyltransferase (Gpam)
3. LysoPA(20:0/0:0) + Anteisopentacosanoyl-CoA => Coenzyme A + PA(20:0/a-25:0); catalysed by 1-Acyl-sn-glycerol-3-phosphate acyltransferase (Agpat2)
4. PA(20:0/a-25:0) + Water => DG(20:0/a-25:0/0:0) + Phosphate; catalysed by Phosphatidate phosphatase (Lpin1)
5. DG(20:0/a-25:0/0:0) + Heptadecanoyl-CoA => TG(20:0/a-25:0/17:0) + Coenzyme A; catalysed by Diacylglycerol O-acyltransferase

Proteins
Glycerol-3-phosphate dehydrogenase [NAD(+)], cytoplasmic (Gpd1, P13707); Glycerol-3-phosphate dehydrogenase [NAD(+)], cytoplasmic (Gpd1, Q5DTS5); Glycerol-3-phosphate acyltransferase; 1-acyl-sn-glycerol-3-phosphate acyltransferase

Genes in the diagram
Gpam, Agpat1, Lpin1, Dgat1

Metabolites
Anteisopentacosanoyl-CoA; Coenzyme A; DG(20:0/a-25:0/0:0); Dihydroxyacetone phosphate; Eicosanoyl-CoA; Glycerol 3-phosphate; Heptadecanoyl-CoA; Hydrogen Ion; LysoPA(20:0/0:0); NAD; NADH; PA(20:0/a-25:0); Phosphate; TG(20:0/a-25:0/17:0); Water

Summary
A triglyceride (TG, triacylglycerol, TAG, or triacylglyceride) is an ester derived from glycerol and three fatty acids. Triglycerides are the main constituents of body fat in humans and other animals, as well as vegetable fat. They are also present in the blood to enable the bidirectional transference of adipose fat and blood glucose from the liver, and are a major component of human skin oils. (Wikipedia) De novo biosynthesis of triglycerides is also known as the phosphatidic acid pathway, and it is mainly associated with the liver and adipose tissue. All membrane-localized enzymes are coloured dark green in the image. First, dihydroxyacetone phosphate (or glycerone phosphate) from glycolysis is used by the cytosolic enzyme glycerol-3-phosphate dehydrogenase [NAD(+)] to synthesize sn-glycerol 3-phosphate. Second, the mitochondrial outer membrane enzyme glycerol-3-phosphate acyltransferase esterifies an acyl-group to the sn-1 position of sn-glycerol 3-phosphate to form 1-acyl-sn-glycerol 3-phosphate (lysophosphatidic acid or LPA). The next three steps are localized to the endoplasmic reticulum membrane. The enzyme 1-acyl-sn-glycerol-3-phosphate acyltransferase converts LPA into phosphatidic acid (1,2-diacyl-sn-glycerol 3-phosphate) by esterifying an acyl-group to the sn-2 position of the glycerol backbone. Next, magnesium-dependent phosphatidate phosphatase catalyzes the conversion of phosphatidic acid into diacylglycerol. Last, the enzyme diacylglycerol O-acyltransferase synthesizes triacylglycerol from diacylglycerol and a fatty acyl-CoA.